One subsystem of AGORA2 Streptococcus agalactiae GB00901, a genome-scale metabolic model of Streptococcus agalactiae GB00901, version 2.01: 12 reactions and 6 genes.

1. acetolactate synthase, EC 2.2.1.6
   proton + 2 Pyruvate → (S)-2-Acetolactate + Carbon dioxide  (cytosol)
   Genes: alsS [WP_000140344.1]

2. pyruvatethiamin diphosphate acetaldehydetransferase, EC 2.2.1.6
   proton + Pyruvate + Thiamine diphosphate → Carbon dioxide + Hydroxy ethyl Thiamin diphosphate  (cytosol)
   Genes: SAG0353_RS112195 or alsS [WP_000140344.1]

3. 3 hydroxyisobutyrate dehydrogenase, EC 1.1.1.31
   3-hydroxy-2-methylpropanoate + Nicotinamide adenine dinucleotide → 2-methyl-3-oxopropanoate + proton + Nicotinamide adenine dinucleotide - reduced  (cytosol)
   Genes: SAG0353_RS121420

4. Isoleucine Transaminase, EC 2.6.1.42
   2-Oxoglutarate + L-isoleucine ⇌ 3-methyl-2-oxopentanoate + L-glutamate  (cytosol)
   Genes: 1154944.3.1794_18.peg

5. 2-oxoisovalerate dehydrogenase (acylating; 3-methyl-2-oxopentanoate), EC 1.2.1.25
   3-methyl-2-oxopentanoate + Coenzyme A + Nicotinamide adenine dinucleotide → 2-methylbutanoyl-CoA(4-) + Carbon dioxide + Nicotinamide adenine dinucleotide - reduced  (cytosol)

6. Leucine Transaminase, EC 2.6.1.42, 2.6.1.6, 2.6.1.67
   2-Oxoglutarate + L-leucine ⇌ 4-methyl-2-oxopentanoate + L-glutamate  (cytosol)
   Genes: 1154944.3.1794_18.peg

7. 2-oxoisovalerate dehydrogenase (acylating; 4-methyl-2-oxopentaoate), EC 1.2.1.25
   4-methyl-2-oxopentanoate + Coenzyme A + Nicotinamide adenine dinucleotide ⇌ Carbon dioxide + Isovaleryl-CoA + Nicotinamide adenine dinucleotide - reduced  (cytosol)

8. Valine Transaminase, EC 2.6.1.42, 2.6.1.6
   2-Oxoglutarate + L-valine ⇌ 3-methyl-2-oxobutanoate + L-glutamate  (cytosol)
   Genes: 1154944.3.1794_18.peg

9. ketol-acid reductoisomerase (2-Acetolactate), EC 1.1.1.86
   (S)-2-Aceto-2-hydroxybutanoate + proton + Nicotinamide adenine dinucleotide phosphate - reduced ⇌ (R)-2,3-Dihydroxy-3-methylpentanoate + Nicotinamide adenine dinucleotide phosphate  (cytosol)

10. Dihydroxy-acid dehydratase (2,3-dihydroxy-3-methylpentanoate), EC 4.2.1.9
   (R)-2,3-Dihydroxy-3-methylpentanoate → 3-methyl-2-oxopentanoate + Water  (cytosol)

11. 2-Methylacetyl-CoA thiolase, EC 2.3.1.16
   2-methylacetoacetyl-CoA(4-) + Coenzyme A → Acetyl-CoA + Propanoyl-CoA  (cytosol)
   Genes: SAG0353_RS112965

12. (2R,3S)-2-methylmalyl-CoA hydro-lyase (2-methylfumaryl-CoA-forming)
   L-erythro-3-Methylmalyl-CoA ⇌ Water + proton + Mesaconyl-CoA  (cytosol)
   Genes: WP_000667365.1

Genes: alsS, SAG0353_RS112195, SAG0353_RS121420, 1154944.3.1794_18.peg, SAG0353_RS112965, WP_000667365.1

Subsystem: Valine, leucine, and isoleucine metabolism